638302.3 (emmamglass/ProbioticsAndWomensHealth): Lysine biosynthesis
Organism: Centipeda flueggei ATCC 43531
14 reactions and 16 genes.
The model file names no subsystems; reactions are grouped by the subsystem or pathway that their identifiers have in BiGG, VMH, KEGG or MetaCyc, so a group may be only a fragment of its pathway.
Gene identifiers with a prefix, such as selo:AXE86_01010, appear to be sequence matches in KEGG and can belong to other species.

1. N6-(L-1,3-Dicarboxypropyl)-L-Lysine:Nad+ Oxidoreductase (L-Lysine-Forming) (rxn00510_c), EC 1.5.1.7
   Saccharopine + H2O + NAD ⇌ L-Lysine + NADH + 2-Oxoglutarate + H+  (cytosol)
   Genes: selo:AXE86_01010

2. Ll-Dap Aminotransferase (rxn24414_c), EC 2.6.1.83
   LL-2,6-Diaminopimelate + 2-Oxoglutarate → tetrahydrodipicolinate + H2O + L-Glutamate + H+  (cytosol)
   Genes: selo:AXE86_07695

3. N-Succinyl-L-2,6-Diaminoheptanedioate:2-Oxoglutarate Amino-Transferase (rxn03087_c), EC 2.6.1.17
   N-Succinyl-L-2,6-diaminopimelate + 2-Oxoglutarate ⇌ N-Succinyl-L-2-amino-6-oxopimelate + L-Glutamate  (cytosol)
   Genes: sele:ADJ74_10090

4. 2-Aminoadipic Aminotransferase (rxn17384_c), EC 2.6.1.39
   L-2-Aminoadipate + 2-Oxoglutarate ⇌ 2-Oxoadipate + L-Glutamate  (cytosol)
   Genes: sti:Sthe_2225

5. Succinyl-Coa:2,3,4,5-Tetrahydropyridine-2,6-Dicarboxylate N-Succinyltransferase (rxn03031_c), EC 2.3.1.117
   H2O + Succinyl-CoA + tetrahydrodipicolinate ⇌ N-Succinyl-L-2-amino-6-oxopimelate + CoA  (cytosol)

6. Acetyl-CoA:L-2,3,4,5-tetrahydrodipicolinate N2-acetyltransferase (rxn03030_c), EC 2.3.1.89
   H2O + Acetyl-CoA + tetrahydrodipicolinate ⇌ L-2-Acetamido-6-oxopimelate + CoA  (cytosol)
   Genes: pmq:PM3016_5483

7. (S)-2,3,4,5-tetrahydropyridine-2,6-dicarboxylate:NAD(P)+ oxidoreductase (rxn27816_c), EC 1.3.1.26
   NAD + tetrahydrodipicolinate ⇌ Dihydrodipicolinate + NADH + H+  (cytosol)
   Genes: sele:ADJ74_06810

8. (S)-2,3,4,5-tetrahydropyridine-2,6-dicarboxylate:NAD(P)+ oxidoreductase (rxn27815_c), EC 1.3.1.26
   NADP + tetrahydrodipicolinate ⇌ NADPH + H+ + Dihydrodipicolinate  (cytosol)
   Genes: sele:ADJ74_06810

9. N-Succinyl-LL-2,6-diaminoheptanedioate amidohydrolase (rxn01973_c), EC 3.5.1.18
   N-Succinyl-L-2,6-diaminopimelate + H2O ⇌ Succinate + LL-2,6-Diaminopimelate  (cytosol)
   Genes: lacy:A4V08_35160 or stea:C0679_02760

10. DAPE (rxn27789_c), EC 5.1.1.7
   LL-2,6-Diaminopimelate ⇌ meso-2,6-Diaminopimelate  (cytosol)
   Genes: selo:AXE86_03170

11. meso-2,6-diaminoheptanedioate:NADP+ oxidoreductase (deaminating) (rxn01991_c), EC 1.4.1.16
   meso-2,6-Diaminopimelate + H2O + NADP ⇌ L-2-Amino-6-oxopimelate + NADPH + NH3 + H+  (cytosol)
   Genes: selo:AXE86_03395

12. DAP-decarboxylase (rxn27788_c), EC 4.1.1.20
   H+ + meso-2,6-Diaminopimelate → CO2 + L-Lysine  (cytosol)
   Genes: caer:CSV91_01285 or sele:ADJ74_02880

13. Udp-N-Acetylmuramoyl-L-Alanyl-D-Glutamate:(L)-Meso-2,6-Diaminoheptanedioate Gamma-Ligase (Adp-Forming) (rxn02011_c), EC 6.3.2.13
   ATP + meso-2,6-Diaminopimelate + UDP-N-acetylmuramoyl-L-alanyl-D-glutamate → UDP-N-acetylmuramoyl-L-alanyl-D-gamma-glutamyl-meso-2-6-diaminopimelate + ADP + Phosphate + H+  (cytosol)
   Genes: selo:AXE86_02775

14. UDP-N-acetylmuramoyl-L-alanyl-D-glutamyl-meso-2,6-diaminopimeloyl-D-alanyl-D-alanine synthetase (rxn13914_c), EC 6.3.2.10, 6.3.2.15
   Ala-Ala + UDP-N-acetylmuramoyl-L-alanyl-D-gamma-glutamyl-meso-2-6-diaminopimelate + ATP ⇌ UDP-N-acetylmuramoyl-L-alanyl-D-glutamyl-6-carboxy-L-lysyl-D-alanyl- D-alanine + ADP + Phosphate + H+  (cytosol)
   Genes: sele:ADJ74_06840 or slac:SKTS_14590 or hmo:HM1_1592

Genes: selo:AXE86_07695, sele:ADJ74_06840, slac:SKTS_14590, hmo:HM1_1592, sele:ADJ74_10090, sti:Sthe_2225, selo:AXE86_03395, selo:AXE86_01010, pmq:PM3016_5483, sele:ADJ74_06810, lacy:A4V08_35160, stea:C0679_02760, caer:CSV91_01285, sele:ADJ74_02880, selo:AXE86_03170, selo:AXE86_02775